EMBL GEMs Streptococcus intermedius B196: Pentose phosphate pathway
Organism: Streptococcus intermedius B196
10 reactions and 9 genes.
The model file names no subsystems; reactions are grouped by the subsystem or pathway that their identifiers have in BiGG, VMH, KEGG or MetaCyc, so a group may be only a fragment of its pathway.

reaction | equation | compartment | EC | gene rule | PMID
2-dehydro-3-deoxy-phosphogluconate aldolase | 2-Dehydro-3-deoxy-D-gluconate 6-phosphate → Glyceraldehyde 3-phosphate + Pyruvate | cytosol | 4.1.2.55 | DQN42_RS07655 | -
Transaldolase | Glyceraldehyde 3-phosphate + Sedoheptulose 7-phosphate ⇌ D-Erythrose 4-phosphate + D-Fructose 6-phosphate | cytosol | 2.2.1.2 | DQN42_RS03245 | -
Transketolase | D-Erythrose 4-phosphate + D-Xylulose 5-phosphate ⇌ D-Fructose 6-phosphate + Glyceraldehyde 3-phosphate | cytosol | 2.2.1.1 | WP_021003246.1 | -
Transketolase | Alpha-D-Ribose 5-phosphate + D-Xylulose 5-phosphate ⇌ Glyceraldehyde 3-phosphate + Sedoheptulose 7-phosphate | cytosol | 2.2.1.1 | WP_021003246.1 | -
Glucose 6-phosphate dehydrogenase | D-Glucose 6-phosphate + NADP+ ⇌ 6-phospho-D-glucono-1,5-lactone + H+ + NADPH | cytosol | 1.1.1.49 | WP_021002595.1 | -
6-phosphogluconolactonase | 6-phospho-D-glucono-1,5-lactone + H2O → 6-Phospho-D-gluconate + H+ | cytosol | 3.1.1.31 | WP_041787479.1 | -
Phosphogluconate dehydrogenase | 6-Phospho-D-gluconate + NADP+ → CO2 + NADPH + D-Ribulose 5-phosphate | cytosol | 1.1.1.44 | WP_006268166.1 | -
Ribulose 5-phosphate 3-epimerase | D-Ribulose 5-phosphate ⇌ D-Xylulose 5-phosphate | cytosol | 5.1.3.1 | WP_021002368.1 | -
Ribose-5-phosphate isomerase | Alpha-D-Ribose 5-phosphate ⇌ D-Ribulose 5-phosphate | cytosol | 5.3.1.6 | WP_021002872.1 | -
Glucose 6 phosphate isomerase | D-Glucose 6-phosphate ⇌ Beta D glucose 6 phosphate | cytosol | 5.3.1.9 | WP_021002340.1 | -